AGORA2 Salmonella enterica subsp enterica serovar Paratyphi A str GXS2268: Histidine metabolism
Organism: Salmonella enterica subsp enterica serovar Paratyphi A str GXS2268
17 reactions and 13 genes.

1. ATP phosphoribosyltransferase, EC 2.4.2.17
   ATP + 5-Phospho-alpha-D-ribose 1-diphosphate → Diphosphate + 1-(5-Phosphoribosyl)-ATP  (cytosol)
   Genes: 1072568.3.782_1.peg

2. phosphoribosyl-ATP pyrophosphatase, EC 3.6.1.31
   Water + 1-(5-Phosphoribosyl)-ATP → proton + Diphosphate + 1-(5-Phosphoribosyl)-AMP  (cytosol)
   Genes: 1072568.3.775_5_4.peg

3. phosphoribosyl-AMP cyclohydrolase, EC 3.5.4.19
   Water + 1-(5-Phosphoribosyl)-AMP → 1-(5-Phosphoribosyl)-5-[(5-phosphoribosylamino)methylideneamino]imidazole-4-carboxamide  (cytosol)
   Genes: 1072568.3.775_5_4.peg

4. 1-(5-phosphoribosyl)-5-[(5-phosphoribosylamino)methylideneamino)imidazole-4-carboxamide isomerase, EC 5.3.1.16
   1-(5-Phosphoribosyl)-5-[(5-phosphoribosylamino)methylideneamino]imidazole-4-carboxamide ⇌ 5-[(5-phospho-1-deoxyribulos-1-ylamino)methylideneamino]-1-(5-phosphoribosyl)imidazole-4-carboxamide  (cytosol)
   Genes: 1072568.3.777_6.peg

5. Imidazole-glycerol-3-phosphate synthase, EC 2.4.2.-
   L-glutamine + 5-[(5-phospho-1-deoxyribulos-1-ylamino)methylideneamino]-1-(5-phosphoribosyl)imidazole-4-carboxamide → 5-Amino-1-(5-Phospho-D-ribosyl)imidazole-4-carboxamide + D-erythro-1-(Imidazol-4-yl)glycerol 3-phosphate + L-glutamate + proton  (cytosol)
   Genes: 1072568.3.778_7.peg

6. imidazoleglycerol-phosphate dehydratase, EC 4.2.1.19
   D-erythro-1-(Imidazol-4-yl)glycerol 3-phosphate → Water + 3-(Imidazol-4-yl)-2-oxopropyl phosphate  (cytosol)
   Genes: 1072568.3.779_11_8.peg

7. Histidinol-phosphate aminotransferase (EC 2.6.1.9)
   2-Oxoglutarate + L-Histidinol phosphate ⇌ L-glutamate + 3-(Imidazol-4-yl)-2-oxopropyl phosphate  (cytosol)
   Genes: 1072568.3.780_9.peg

8. histidinol-phosphatase, EC 3.1.3.15
   Water + L-Histidinol phosphate → L-Histidinol + hydrogenphosphate  (cytosol)
   Genes: 1072568.3.779_11_8.peg

9. histidinol dehydrogenase, EC 1.1.1.23
   Water + L-Histidinol + 2 Nicotinamide adenine dinucleotide → 3 proton + L-histidine + 2 Nicotinamide adenine dinucleotide - reduced  (cytosol)
   Genes: 1072568.3.781_15.peg

10. Histidase, EC 4.3.1.3
   L-histidine → Ammonium + Urocanate  (cytosol)
   Genes: GXSPA_RS15635

11. Urocanase, EC 4.2.1.49
   Water + Urocanate → 4-Imidazolone-5-propanoate  (cytosol)

12. Imidazolonepropionase, EC 3.5.2.7
   4-Imidazolone-5-propanoate + Water → N-Formimidoyl-L-glutamate + proton  (cytosol)
   Genes: GXSPA_RS15650

13. formimidoylglutamase, EC 3.5.3.8
   N-Formimidoyl-L-glutamate + Water + proton → Formamide + L-glutamate  (cytosol)
   Genes: GXSPA_RS15645

14. L-histidinol:NAD+ oxidoreductase
   L-Histidinol + Nicotinamide adenine dinucleotide ⇌ proton + L-Histidinal + Nicotinamide adenine dinucleotide - reduced  (cytosol)
   Genes: GXSPA_RS10450

15. L-histidinal:NAD+ oxidoreductase
   Water + L-Histidinal + Nicotinamide adenine dinucleotide → 2 proton + L-histidine + Nicotinamide adenine dinucleotide - reduced  (cytosol)
   Genes: GXSPA_RS10450

16. Imidazole Acetaldeyde Dehydrogenase, EC 1.2.1.3
   Water + imidazole-4-acetaldehyde + Nicotinamide adenine dinucleotide → 2 proton + imidazol-4-ylacetate + Nicotinamide adenine dinucleotide - reduced  (cytosol)
   Genes: GXSPA_RS20385

17. iad[c] amidohydrolase, EC 3.5.1.4
   Water + Indole-3-acetamide → indole-3-acetate + Ammonium  (cytosol)
   Genes: GXSPA_RS17885